One subsystem of AGORA2 Bacillus cereus BAG1X1 1, a genome-scale metabolic model of Bacillus cereus BAG1X1 1, version 2.01: 8 reactions and 27 genes.

- 2-Dehydro-3-deoxy-D-galactonate 6-phosphate <=> Glyceraldehyde 3-phosphate + Pyruvate in the cytosol. 2-dehydro-3-deoxy-6-phosphogalactonate aldolase (EC 4.1.2.21), encoded by ICC_RS00030 or WP_016079502.1.
- D-galactopyranose 1-phosphate + H+ + UTP <=> Diphosphate + UDP-D-galactose(2-) in the cytosol. Galactose-1-Phosphate Uridylyltransferase (EC 2.7.7.10, 2.7.7.64), encoded by ICC_RS30815.
- UDPglucose <=> UDP-D-galactose(2-) in the cytosol. UDPglucose 4-Epimerase (EC 5.1.3.2), encoded by ICC_RS01565 or ICC_RS24605 or ICC_RS30600 or ICC_RS11085 or ICC_RS29530 or WP_016083557.1 or WP_016083629.1 or WP_016083744.1.
- D-Glucose 1-phosphate + H+ + UTP <=> Diphosphate + UDPglucose in the cytosol. UTP-Glucose-1-Phosphate Uridylyltransferase (EC 2.7.7.9), encoded by WP_016079882.1 or ICC_RS01510 or ICC_RS24410 or WP_016082933.1 or ICC_RS03155 or WP_016079672.1.
- 3-Ketolactose + H2O <=> 3-Keto-beta-D-galactose + beta D-glucose in the cytosol. 3-Ketolactose galactohydrolase, encoded by ICC_RS14890 or WP_016080561.1 or ICC_RS29535 or ICC_RS29505.
- H2O + Lactose => D-Galactose + D-glucose in the cytosol. b-galactosidase (EC 3.2.1.23), encoded by (WP_016080561.1 or ICC_RS14890 or ICC_RS29505 or ICC_RS29535) or (WP_016080561.1 or ICC_RS14890 or ICC_RS29505 or ICC_RS29535).
- L-Galactose + NAD+ <=> L-Galactono-1,4-lactone + H+ + NADH in the cytosol. L-galactose:NAD+ 1-oxidoreductase, encoded by WP_016081254.1 or WP_016080844.1 or WP_016079933.1 or WP_016083023.1 or WP_016080377.1.
- 1,4-Lactone + H2O <=> 4-Hydroxyacid + H+ in the cytosol. 1,4-Lactone hydroxyacylhydrolase, encoded by WP_016079517.1.

Subsystem: Galactose metabolism